L-isoleucine biosynthesis III in an organism or community that the file does not name
Subsystem of GCA_014931415.1 (dienerlab/2026_strain_course), a genome-scale metabolic model of an organism or community that the file does not name. It holds 22 reactions and 9 genes.

- H+ + Methyloxaloacetate => CO2 + 2-Oxobutyrate in the cytosol. methyloxaloacetate carboxy-lyase (2-oxobutanoate-forming) (EC 4.1.1.112), encoded by CP063121_1_1682 or CP063121_1_1683.
- 2-Hydroxyethyl-ThPP + 2-Oxobutyrate <=> TPP + 2-Aceto-2-hydroxybutanoate in the cytosol. (S)-2-Aceto-2-hydroxybutanoate pyruvate-lyase (carboxylating) (EC 2.2.1.6), encoded by CP063121_1_1612 and (CP063121_1_1613 or CP063121_1_533).
- H+ + Pyruvate + TPP => CO2 + 2-Hydroxyethyl-ThPP in the cytosol. pyruvate:thiamin diphosphate acetaldehydetransferase (decarboxylating) (EC 2.2.1.6), encoded by CP063121_1_1612 and (CP063121_1_1613 or CP063121_1_533).
- ALCTT + TPP <=> Pyruvate + 2-Hydroxyethyl-ThPP in the cytosol. 2-Acetolactate pyruvate-lyase (carboxylating) (EC 2.2.1.6), encoded by CP063121_1_1612 and (CP063121_1_1613 or CP063121_1_533).
- H+ + 2 Pyruvate => CO2 + ALCTT in the cytosol. pyruvate:pyruvate acetaldehydetransferase (decarboxylating) (EC 2.2.1.6), encoded by CP063121_1_1612 and (CP063121_1_1613 or CP063121_1_533).
- H+ + ALCTT + NADPH => NADP + 2,3-Dihydroxy-isovalerate in the cytosol. 2,3-Dihydroxy-3-methylbutanoate:NADP+ oxidoreductase (isomerizing) (EC 1.1.1.86), encoded by CP063121_1_607.
- 2,3-Dihydroxy-isovalerate => H2O + 3-Methyl-2-oxobutanoate in the cytosol. 2,3-Dihydroxy-3-methylbutanoate hydro-lyase (EC 4.2.1.9), encoded by CP063121_1_530.
- 2-Oxoglutarate + L-Valine <=> L-Glutamate + 3-Methyl-2-oxobutanoate in the cytosol. L-Valine:2-oxoglutarate aminotransferase (EC 2.6.1.42), encoded by CP063121_1_1426 or CP063121_1_1680.
- 2-Oxoglutarate + L-Leucine <=> L-Glutamate + 4MOP in the cytosol. L-Leucine:2-oxoglutarate aminotransferase (EC 2.6.1.42), encoded by CP063121_1_1426 or CP063121_1_1680.
- 2-Oxoglutarate + L-Isoleucine <=> L-Glutamate + 3MOP in the cytosol. L-Isoleucine:2-oxoglutarate aminotransferase (EC 2.6.1.42), encoded by CP063121_1_1426 or CP063121_1_1680.
- NADP + 2,3-Dihydroxy-isovalerate <=> H+ + NADPH + 2-Oxo-3-hydroxyisovalerate in the cytosol. (R)-2,3-Dihydroxy-3-methylbutanoate:NADP+ oxidoreductase (isomerizing) (EC 1.1.1.86), encoded by CP063121_1_607.
- (2S)-2-hydroxy-2-methyl-3-oxobutanoate <=> 2-Oxo-3-hydroxyisovalerate in the cytosol. (S)-2-Acetolactate methylmutase (EC 1.1.1.86), encoded by CP063121_1_607.
- H+ + Pyruvate + 2-Oxobutyrate => CO2 + 2-Aceto-2-hydroxybutanoate in the cytosol. pyruvate:2-oxobutanoate acetaldehydetransferase (decarboxylating) (EC 2.2.1.6), encoded by CP063121_1_1612 and (CP063121_1_1613 or CP063121_1_533).
- 2-Aceto-2-hydroxybutanoate <=> (R)-3-Hydroxy-3-methyl-2-oxopentanoate in the cytosol. (S)-2-Aceto-2-hydroxybutanoate:NADP+ oxidoreductase (isomerizing) (EC 1.1.1.86), encoded by CP063121_1_607.
- NADP + 2,3-Dihydroxy-3-methylvalerate <=> H+ + NADPH + (R)-3-Hydroxy-3-methyl-2-oxopentanoate in the cytosol. (R)-2,3-Dihydroxy-3-methylpentanoate:NADP+ oxidoreductase (isomerizing) (EC 1.1.1.86), encoded by CP063121_1_607.
- H+ + NADPH + 2-Aceto-2-hydroxybutanoate <=> NADP + 2,3-Dihydroxy-3-methylvalerate in the cytosol. ketol-acid reductoisomerase (2-Acetolactate) (EC 1.1.1.86), encoded by CP063121_1_607.
- 2,3-Dihydroxy-3-methylvalerate => H2O + 3MOP in the cytosol. (R)-2,3-Dihydroxy-3-methylpentanoate hydro-lyase (EC 4.2.1.9), encoded by CP063121_1_530.
- 2,3-Dihydroxy-3-methylvalerate => H2O + (R)-2-Oxo-3-methylpentanoate in the cytosol. dihydroxy-acid dehydratase (2,3-dihydroxy-3-methylpentanoate) (EC 4.2.1.9), encoded by CP063121_1_530.
- H+ + 2 Pyruvate => CO2 + (2S)-2-hydroxy-2-methyl-3-oxobutanoate in the cytosol. pyruvate:pyruvate acetaldehydetransferase (decarboxylating) (EC 2.2.1.6), encoded by CP063121_1_1612 and (CP063121_1_1613 or CP063121_1_533).
- NADP + (2R)-2,3-dihydroxy-3-methylbutanoate <=> H+ + NADPH + (2S)-2-hydroxy-2-methyl-3-oxobutanoate in the cytosol. (R)-2,3-Dihydroxy-3-methylbutanoate:NADP+ oxidoreductase (isomerizing) (EC 1.1.1.86), encoded by CP063121_1_607.
- TPP + (2S)-2-hydroxy-2-methyl-3-oxobutanoate <=> Pyruvate + 2-Hydroxyethyl-ThPP in the cytosol. (S)-2-Acetolactate pyruvate-lyase (carboxylating) (EC 2.2.1.6), encoded by CP063121_1_1612 and (CP063121_1_1613 or CP063121_1_533).
- (2R)-2,3-dihydroxy-3-methylbutanoate => H2O + 3-Methyl-2-oxobutanoate in the cytosol. (R)-2,3-Dihydroxy-3-methylbutanoate hydro-lyase (EC 4.2.1.9), encoded by CP063121_1_530.